Terpenoid backbone biosynthesis in Clostridiales bacterium VE202-01
Subsystem of 1232438.0 (lanl/friendlyNets), a genome-scale metabolic model of Clostridiales bacterium VE202-01. It holds 10 reactions and 4 genes.
The model file names no subsystems; reactions are grouped by the subsystem or pathway that their identifiers have in BiGG, VMH, KEGG or MetaCyc, so a group may be only a fragment of its pathway.

reaction | equation | compartment | EC | gene rule | PMID
CTP: 2-C-Methyl-D-erythritol 4-phosphate cytidylyltransferase | 2-C-methyl-D-erythritol4-phosphate + CTP -> PPi + 4--cytidine5-diphospho-2-C-methyl-D-erythritol | cytosol | 2.7.7.60 | MCX7951524.1 | -
ATP:4-(Cytidine 5'-diphospho)-2-C-methyl-D-erythritol 2-phosphotransferase | 4--cytidine5-diphospho-2-C-methyl-D-erythritol + ATP -> ADP + H+ + 2-phospho-4--cytidine5-diphospho-2-C-methyl-D-erythritol | cytosol | 2.7.1.148 | MCX7951005.1 | -
2-Phospho-4-(cytidine 5'-diphospho)-2-C-methyl-D-erythritol CMP-lyase (cyclizing) | 2-phospho-4--cytidine5-diphospho-2-C-methyl-D-erythritol <-> 2-C-methyl-D-erythritol2-4-cyclodiphosphate + CMP | cytosol | 4.6.1.12 | MCX7951526.1 | -
(R)-Mevalonate:NADP+ oxidoreductase (CoA acylating) | HMG-CoA + 2 NADPH + 2 H+ -> Mevalonic acid + 2 NADP + CoA | cytosol | 1.1.1.34 | - | -
isopentenyl phosphate kinase | ATP + H+ + Isopentenyl phosphate -> ADP + Isopentenyldiphosphate | cytosol | 2.7.4.-, 2.7.4.26 | - | -
Geranyl-diphosphate:isopentenyl-diphosphate geranyltrans-transferase | Isopentenyldiphosphate + Geranyldiphosphate -> Farnesyldiphosphate + PPi + H+ | cytosol | 2.5.1.10 | MCX7951180.1 | -
(2E,6E)-farnesyl-diphosphate:isopentenyl-diphosphate farnesyltranstransferase (adding 4 isopentenyl units) | 4 Isopentenyldiphosphate + Farnesyldiphosphate -> 4 PPi + 4 H+ + all-trans-Heptaprenyl diphosphate | cytosol | 2.5.1.30 | - | -
Isopentenyl-diphosphate delta3-delta2-isomerase | Isopentenyldiphosphate -> DMAPP | cytosol | 5.3.3.2 | - | -
Dimethylallyl-diphosphate:isopentenyl-diphosphate | Isopentenyldiphosphate + DMAPP -> PPi + H+ + Geranyldiphosphate | cytosol | 2.5.1.1 | - | -
(2E,6E)-farnesyl-diphosphate:isopentenyl-diphosphate cistransferase (adding 8 isopentenyl units) | 7 Isopentenyldiphosphate + trans,trans,cis-Geranylgeranyl diphosphate -> 7 PPi + 7 H+ + Bactoprenyl diphosphate | cytosol | 2.5.1.31 | - | -

Genes: MCX7951526.1, MCX7951005.1, MCX7951524.1, MCX7951180.1